1496.5981.PATRIC.KEGGprot.bhi (csbl/cdifficile_diet_interactions): Selenocompound metabolism
Organism: an organism or community that the file does not name
8 reactions and 26 genes.
The model file names no subsystems; reactions are grouped by the subsystem or pathway that their identifiers have in BiGG, VMH, KEGG or MetaCyc, so a group may be only a fragment of its pathway.
Gene identifiers with a prefix, such as siw:GH266_22410, appear to be sequence matches in KEGG and can belong to other species.

1. ATP:selenate adenylyltransferase, EC 2.7.7.4
   Selenate + ATP <=> PPi + Adenylylselenate  (cytosol)
   Genes: siw:GH266_22410 or ebi:EbC_35320 or dvn:HQ394_03370 or rpd:RPD_1153 or azz:DEW08_13305 or age:AA314_06455 or cace:CACET_c13400

2. Selenocystathionine L-homocysteine-lyase (deaminating), EC 4.4.1.8
   Selenocystathionine + H2O <=> Selenohomocysteine + NH3 + Pyruvate  (cytosol)
   Genes: cdc:CD196_2575 or cdf:CD630_34410 or cdf:CD630_24840 or fpe:Ferpe_0257 or cdf:CD630_26960

3. 5-methyltetrahydropteroyltri-L-glutamate:L-selenohomocysteine Se-methyltransferase, EC 2.1.1.13, 2.1.1.14
   5-Methyltetrahydropteroyltri-L-glutamate + Selenohomocysteine <=> Tetrahydropteroyltri-L-glutamate + Selenomethionine  (cytosol)
   Genes: cdf:CD630_35960 or eel:EUBELI_01383

4. Selenomethionine methanethiol-lyase (deaminating), EC 4.4.1.1, 4.4.1.11
   Selenomethionine + H2O <=> Methaneselenol + NH3 + 2-Oxobutyrate  (cytosol)
   Genes: cbi:CLJ_B0032 or cdf:CD630_35770

5. methaneselenol:NADP+ oxidoreductase, EC 1.8.1.9
   Methylselenic acid + 2 NADPH + 3 H+ <=> Methaneselenol + 2 H2O + 2 NADP  (cytosol)
   Genes: chy:CHY_0560 or mcht:MCHIJ_41150 or cdf:CD630_23560 or psor:RSJ16_02515 or cdf:CD630_21170 or pdc:CDIF630_01876 or mkr:MKOR_10210

6. Hydrogen selenide:NADP+ oxidoreductase, EC 1.8.1.-, 1.8.1.9
   Selenite + 3 NADPH + 4 H+ <=> 3 H2O + 3 NADP + Selenide  (cytosol)
   Genes: chy:CHY_0560 or mcht:MCHIJ_41150 or cdf:CD630_23560 or psor:RSJ16_02515 or cdf:CD630_21170 or pdc:CDIF630_01876 or mkr:MKOR_10210

7. Selenide,Water Dikinase, EC 2.7.9.3
   Selenide + H2O + ATP <=> Phosphate + AMP + H+ + Selenophosphate  (cytosol)
   Genes: cdf:CD630_24960

8. Selenocysteine synthase, EC 2.9.1.1
   Selenophosphate + L-Seryl-tRNA(Sec) <=> L-Selenocysteinyl-tRNA(Sec) + Phosphate + 2 H+  (cytosol)
   Genes: pdc:CDIF630_02742 or yfr:AW19_2793